ArabidopsisCoreModel (emilpaulitz/PCM): phosphatidylglycerol synthesis, chloroplast
Organism: Arabidopsis thaliana
4 reactions and 7 genes.

reaction | equation | compartment | EC | gene rule | PMID
PGPP_h: phosphatidylglycerol-phosphate phosphatase | H2O [chloroplast] + [GP0501] PGP(18:1(9Z)/16:0), prokaryotic [chloroplastMembrane] -> Orthophosphate [chloroplast] + [GP0401] PG(18:1(9Z)/16:0), prokaryotic [chloroplastMembrane] | several | 3.1.3.27 | AT3G58830 | -
FAD4: palmitoyl-glycerolipid 3-E-desaturase | 2 H+ [chloroplast] + O2 [chloroplast] + 2 Reduced ferredoxin [chloroplast] + [GP0401] PG(18:1(9Z)/16:0), prokaryotic [chloroplastMembrane] -> 2 H2O [chloroplast] + 2 Oxidized ferredoxin [chloroplast] + [GP0401] PG(18:1(9Z)/16:1(3E)), prokaryotic [chloroplastMembrane] | several | 1.14.19.43 | AT1G62190 or AT2G22890 or FADA | -
FAD6_h14: omega-6 fatty acid desaturase, chloroplastic | 2 H+ [chloroplast] + O2 [chloroplast] + 2 Reduced ferredoxin [chloroplast] + [GP0401] PG(18:1(9Z)/16:1(3E)), prokaryotic [chloroplastMembrane] -> 2 H2O [chloroplast] + 2 Oxidized ferredoxin [chloroplast] + [GP0401] PG(18:2(9Z,12Z)/16:1(3E)), prokaryotic [chloroplastMembrane] | several | 1.14.19.23 | FAD6 | -
FAD7_8_h17: sn-2 acyl-lipid omega-3 desaturase, chloroplastic | 2 H+ [chloroplast] + O2 [chloroplast] + 2 Reduced ferredoxin [chloroplast] + [GP0401] PG(18:2(9Z,12Z)/16:1(3E)), prokaryotic [chloroplastMembrane] -> 2 H2O [chloroplast] + 2 Oxidized ferredoxin [chloroplast] + [GP0401] PG(18:3(9Z,12Z,15Z)/16:1(3E)), prokaryotic [chloroplastMembrane] | several | 1.14.19.35 | FAD7 or FAD8 | -

Genes: AT1G62190, AT2G22890, FADA, FAD6, FAD7, FAD8, AT3G58830